A KEGG organism pathway
Organism: Geobacillus sp. 12AMOR1 (Prokaryotes > Bacteria > Bacilli > Geobacillus)
The steps and any description are KEGG's general ones. This genome's genes are matched to them by orthology.

[Reactions]
- Malonyl-CoA + Acyl-carrier protein => Malonyl-[acyl-carrier protein]. Malonyl-CoA + Acyl-carrier protein <=> CoA + Malonyl-[acyl-carrier protein] (R01626, EC 2.3.1.39). Catalysed by [acyl-carrier-protein] S-malonyltransferase: fabD (GARCT_01197).
- Apo-[acyl-carrier protein] => Acyl-carrier protein. CoA + Apo-[acyl-carrier protein] <=> Adenosine 3',5'-bisphosphate + Acyl-carrier protein (R01625, EC 2.7.8.7). Catalysed by holo-[acyl-carrier protein] synthase: acpS (GARCT_00259).

[Other genes on the map]
- acpA (GARCT_01199): Acyl carrier protein [K02078]

Name of this pathway: Mycolic acid biosynthesis - Geobacillus sp. 12AMOR1
KEGG pathway gea00074
Class: Metabolism > Lipid metabolism
